Pantoea.dispersa_29_model (LanCong07/maize): Valine, leucine, and isoleucine metabolism
Organism: Pantoea dispersa
8 reactions and 1 gene.
The model file names no subsystems; reactions are grouped by the subsystem or pathway that their identifiers have in BiGG, VMH, KEGG or MetaCyc, so a group may be only a fragment of its pathway.

1. 2-aceto-2-hydroxybutanoate synthase, EC 2.2.1.6
   2-Oxobutanoate + H+ + Pyruvate => (S)-2-Aceto-2-hydroxybutanoate + CO2  (cytosol)

2. Ketol-acid reductoisomerase (2-Acetolactate), EC 1.1.1.86
   (S)-2-Aceto-2-hydroxybutanoate + H+ + Nicotinamide adenine dinucleotide phosphate - reduced <=> (R)-2,3-Dihydroxy-3-methylpentanoate + Nicotinamide adenine dinucleotide phosphate  (cytosol)

3. Dihydroxy-acid dehydratase (2,3-dihydroxy-3-methylpentanoate), EC 4.2.1.9
   (R)-2,3-Dihydroxy-3-methylpentanoate => (S)-3-Methyl-2-oxopentanoate + H2O  (cytosol)
   Genes: bin1_fa_2

4. Valine dehydrogenase
   H2O + L-Isoleucine + Nicotinamide adenine dinucleotide <=> (S)-3-Methyl-2-oxopentanoate + H+ + Nicotinamide adenine dinucleotide - reduced + Ammonium  (cytosol)

5. Acetolactate synthase, EC 2.2.1.6
   H+ + 2 Pyruvate => (S)-2-Acetolactate + CO2  (cytosol)

6. Ketol-acid reductoisomerase (2,3-dihydroxy-3-methylbutanoate), EC 1.1.1.383, 1.1.1.86
   (R)-2,3-Dihydroxy-3-methylbutanoate + Nicotinamide adenine dinucleotide phosphate <=> (S)-2-Acetolactate + H+ + Nicotinamide adenine dinucleotide phosphate - reduced  (cytosol)

7. Dihydroxy-acid dehydratase (2,3-dihydroxy-3-methylbutanoate), EC 4.2.1.9
   (R)-2,3-Dihydroxy-3-methylbutanoate => 3-Methyl-2-oxobutanoate + H2O  (cytosol)
   Genes: bin1_fa_2

8. Valine dehydrogenase, EC 1.4.1.23, 1.4.1.9
   H2O + Nicotinamide adenine dinucleotide + L-Valine <=> 3-Methyl-2-oxobutanoate + H+ + Nicotinamide adenine dinucleotide - reduced + Ammonium  (cytosol)